Cardiolipin Biosynthesis CL(10:0/i-15:0/24:0/i-24:0) (SMP0181509, PW183201)

Organism: Homo sapiens
Category: Metabolic

Description:
Cardiolipin (CL) is an important component of the inner mitochondrial membrane where it constitutes about 20% of the total lipid composition. It is essential for the optimal function of numerous enzymes that are involved in mitochondrial energy metabolism (Wikipedia). Cardiolipin biosynthesis occurs mainly in the mitochondria, but there also exists an alternative synthesis route for CDP-diacylglycerol that takes place in the endoplasmic reticulum. This second route may supplement this pathway. All membrane-localized enzymes are coloured dark green in the image. First, dihydroxyacetone phosphate (or glycerone phosphate) from glycolysis is used by the cytosolic enzyme glycerol-3-phosphate dehydrogenase [NAD(+)] to synthesize sn-glycerol 3-phosphate. Second, the mitochondrial outer membrane enzyme glycerol-3-phosphate acyltransferase esterifies an acyl-group to the sn-1 position of sn-glycerol 3-phosphate to form 1-acyl-sn-glycerol 3-phosphate (lysophosphatidic acid or LPA). Third, the enzyme 1-acyl-sn-glycerol-3-phosphate acyltransferase converts LPA into phosphatidic acid (PA or 1,2-diacyl-sn-glycerol 3-phosphate) by esterifying an acyl-group to the sn-2 position of the glycerol backbone. PA is then transferred to the inner mitochondrial membrane to continue cardiolipin synthesis. Fourth, magnesium-dependent phosphatidate cytidylyltransferase catalyzes the conversion of PA into CDP-diacylglycerol. Fifth, CDP-diacylglycerol--glycerol-3-phosphate 3-phosphatidyltransferase synthesizes phosphatidylglycerophosphate (PGP). Sixth, phosphatidylglycerophosphatase and protein-tyrosine phosphatase dephosphorylates PGP to form phosphatidylglycerol (PG). Last, cardiolipin synthase catalyzes the synthesis of cardiolipin by transferring a phosphatidyl group from a second CDP-diacylglycerol to PG. It requires a divalent metal cation cofactor.

References:
PMID 16678169, PMID 21173190, PMID 22409430, PMID 18238778, PMID 16460752, PMID 24549054, PMID 7772607, PMID 14702039, PMID 17974005